The Consensus Genome-Scale Metabolic Model of Yeast (hongzhonglu/digital_cell_course): Citrate cycle (TCA cycle)
Organism: Saccharomyces cerevisiae S288C
14 reactions and 18 genes.

- citrate <=> cis-aconitate + H2O in the cytoplasm. citrate to cis-aconitate(3-), cytoplasmic (EC 4.2.1.3), encoded by ACO1. PMID 15975908.
- cis-aconitate + H2O <=> isocitrate in the cytoplasm. cis-aconitate(3-) to isocitrate (EC 4.2.1.3), encoded by ACO1. PMID 15975908.
- isocitrate + NADP(+) <=> 2-oxoglutarate + CO2 + NADPH in the cytoplasm. isocitrate dehydrogenase (NADP) (EC 1.1.1.42), encoded by IDP2. PMID 9175438.
- fumarate + H2O <=> (S)-malate in the cytoplasm. fumarase, cytoplasmic (EC 4.2.1.2), encoded by FUM1. PMID 11585823, 20231875.
- (S)-malate + NAD <=> H+ + NADH + oxaloacetate in the cytoplasm. malate dehydrogenase, cytoplasmic (EC 1.1.1.37), encoded by MDH2. PMID 11914276.
- succinate + ubiquinone-6 <=> fumarate + ubiquinol-6 in the mitochondrion. succinate dehydrogenase (ubiquinone-6) (EC 1.3.5.1), encoded by (SDH4 and SDH9 and SDH3 and SDH2) or (SDH4 and SDH3 and SDH1 and SDH2) or (SHH4 and SDH9 and SDH3 and SDH2). PMID 9929002.
- fumarate + H2O <=> (S)-malate in the mitochondrion. fumarase (EC 4.2.1.2), encoded by FUM1. PMID 9627400.
- (S)-malate + NAD <=> H+ + NADH + oxaloacetate in the mitochondrion. malate dehydrogenase (EC 1.1.1.37), encoded by MDH1. PMID 9175438.
- acetyl-CoA + H2O + oxaloacetate => citrate + CoA + H+ in the mitochondrion. citrate synthase (EC 2.3.3.1), encoded by CIT1 or CIT3. PMID 9140965.
- citrate <=> cis-aconitate + H2O in the mitochondrion. citrate to cis-aconitate(3-) (EC 4.2.1.3), encoded by ACO1. PMID 21623372.
- cis-aconitate + H2O <=> isocitrate in the mitochondrion. cis-aconitate(3-) to isocitrate (EC 4.2.1.3), encoded by ACO1. PMID 21623372.
- isocitrate + NADP(+) => 2-oxoglutarate + CO2 + NADPH in the mitochondrion. isocitrate dehydrogenase (EC 1.1.1.42), encoded by IDP1. PMID 1989987, 8099357.
- 2-oxoglutarate + H+ + lipoamide => CO2 + S(8)-succinyldihydrolipoamide in the mitochondrion. oxoglutarate dehydrogenase (lipoamide) (EC 1.2.4.2, 1.8.1.4, 2.3.1.61), encoded by (KGD2 and LPD1 and KGD1 and KGD4) or (KGD2 and LPD1 and KGD1). PMID 10224250.
- CoA + S(8)-succinyldihydrolipoamide => dihydrolipoamide + succinyl-CoA in the mitochondrion. oxoglutarate dehydrogenase (dihydrolipoamide S-succinyltransferase) (EC 1.2.4.2, 1.8.1.4, 2.3.1.61), encoded by (KGD2 and LPD1 and KGD1 and KGD4) or (KGD2 and LPD1 and KGD1). PMID 2178788.